Lactobacillus casei strain Lc1542 (Tjmoutinho/Lactobacillus): Pyrimidine metabolism
Organism: Lacticaseibacillus casei
45 reactions and 37 genes.
The model file names no subsystems; reactions are grouped by the subsystem or pathway that their identifiers have in BiGG, VMH, KEGG or MetaCyc, so a group may be only a fragment of its pathway.

- ATP + CMP + H+ <-> ADP + CDP in the cytosol. ATP:CMP phosphotransferase (EC 2.7.4.14, 2.7.4.25), encoded by 1582__SBML_DOT0SBML_DOT__peg_._1777.
- CDP + trdrd -> H2O + dCDP + trdox in the cytosol. 2'-Deoxycytidine diphosphate:oxidized-thioredoxin 2'-oxidoreductase (EC 1.17.4.1), encoded by 1582__SBML_DOT0SBML_DOT__peg_._1877 and 1582__SBML_DOT0SBML_DOT__peg_._1878 and 1582__SBML_DOT0SBML_DOT__peg_._280.
- ATP + dCDP <-> ADP + dCTP in the cytosol. ATP:dCDP phosphotransferase (EC 2.7.4.6), encoded by 1582__SBML_DOT0SBML_DOT__peg_._271.
- 2 H2O + dCTP <-> PPi + NH3 + H+ + dUMP in the cytosol. dCTP aminohydrolase (dUMP-forming) (EC 3.5.4.30), encoded by 1582__SBML_DOT0SBML_DOT__peg_._1632.
- ATP + Deoxyuridine <-> ADP + H+ + dUMP in the cytosol. ATP:deoxyuridine 5'-phosphotransferase (EC 2.7.1.21), encoded by 1582__SBML_DOT0SBML_DOT__peg_._838.
- ATP + H+ + dUMP <-> ADP + dUDP in the cytosol. ATP:dUMP phosphotransferase (EC 2.7.4.4, 2.7.4.9), encoded by 1582__SBML_DOT0SBML_DOT__peg_._1210.
- ATP + dUDP <-> ADP + dUTP in the cytosol. ATP:dUDP phosphotransferase (EC 2.7.4.6), encoded by 1582__SBML_DOT0SBML_DOT__peg_._271.
- H2O + dUTP -> PPi + 2 H+ + dUMP in the cytosol. dUTP nucleotidohydrolase (EC 3.6.1.19, 3.6.1.23), encoded by 1582__SBML_DOT0SBML_DOT__peg_._2648 or 1582__SBML_DOT0SBML_DOT__peg_._32.
- 5-10-Methylenetetrahydrofolate + dUMP -> dTMP + Dihydrofolate in the cytosol. 5,10-Methylenetetrahydrofolate:dUMP C-methyltransferase (EC 2.1.1.45), encoded by 1582__SBML_DOT0SBML_DOT__peg_._1786.
- ATP + Thymidine <-> ADP + H+ + dTMP in the cytosol. ATP:thymidine 5'-phosphotransferase (EC 2.7.1.21), encoded by 1582__SBML_DOT0SBML_DOT__peg_._838.
- ATP + H+ + dTMP <-> ADP + dTDP in the cytosol. ATP:dTMP phosphotransferase (EC 2.7.4.12, 2.7.4.13, 2.7.4.9), encoded by 1582__SBML_DOT0SBML_DOT__peg_._2120.
- ATP + dTDP <-> ADP + TTP in the cytosol. ATP:dTDP phosphotransferase (EC 2.7.4.6), encoded by 1582__SBML_DOT0SBML_DOT__peg_._271.
- ATP + H+ + dCMP <-> ADP + dCDP in the cytosol. ATP:dCMP phosphotransferase (EC 2.7.4.14, 2.7.4.25), encoded by 1582__SBML_DOT0SBML_DOT__peg_._1777.
- NADPH + H+ + trdox <-> NADP + trdrd in the cytosol. NADPH:oxidized-thioredoxin oxidoreductase (EC 1.6.4.5, 1.8.1.9), encoded by 1582__SBML_DOT0SBML_DOT__peg_._350 or 1582__SBML_DOT0SBML_DOT__peg_._73.
- CTP + trdrd -> H2O + dCTP + trdox in the cytosol. 2'-Deoxyuridine 5'-triphosphate:oxydized-thioredoxin 2'-oxidoreductase (EC 1.17.4.2), encoded by 1582__SBML_DOT0SBML_DOT__peg_._520.
- UTP + trdrd -> H2O + dUTP + trdox in the cytosol. 2'-Deoxyuridine 5'-triphosphate:oxydized-thioredoxin 2'-oxidoreductase (EC 1.17.4.2), encoded by 1582__SBML_DOT0SBML_DOT__peg_._520.
- UDP + trdrd -> H2O + dUDP + trdox in the cytosol. 2'-Deoxyuridine 5'-diphosphate:oxidized-thioredoxin 2'-oxidoreductase (EC 1.17.4.1), encoded by 1582__SBML_DOT0SBML_DOT__peg_._1877 and 1582__SBML_DOT0SBML_DOT__peg_._1878 and 1582__SBML_DOT0SBML_DOT__peg_._280.
- ATP + CDP <-> ADP + CTP in the cytosol. ATP:CDP phosphotransferase (EC 2.7.4.6), encoded by 1582__SBML_DOT0SBML_DOT__peg_._271.
- ATP + NH3 + UTP <-> ADP + Phosphate + CTP + 2 H+ in the cytosol. UTP:ammonia ligase(ADP-forming) (EC 6.3.4.2), encoded by 1582__SBML_DOT0SBML_DOT__peg_._2947 or 1582__SBML_DOT0SBML_DOT__peg_._2806.
- H2O + H+ + dCMP -> NH3 + dUMP in the cytosol. dCMP aminohydrolase (EC 3.5.4.12), encoded by 1582__SBML_DOT0SBML_DOT__peg_._1891.
- H2O + S-Dihydroorotate <-> H+ + N-Carbamoyl-L-aspartate in the cytosol. (S)-Dihydroorotate amidohydrolase (EC 3.5.2.3), encoded by 1582__SBML_DOT0SBML_DOT__peg_._1862.
- ITP + Cytidine <-> CMP + H+ + IDP in the cytosol. ITP:cytidine 5'-phosphotransferase (EC 2.7.1.48), encoded by 1582__SBML_DOT0SBML_DOT__peg_._1777.
- ITP + Uridine <-> H+ + IDP + UMP in the cytosol. ITP:uridine 5'-phosphotransferase (EC 2.7.1.48), encoded by 1582__SBML_DOT0SBML_DOT__peg_._1170.
- GTP + Uridine <-> GDP + H+ + UMP in the cytosol. GTP:uridine 5'-phosphotransferase (EC 2.7.1.48), encoded by 1582__SBML_DOT0SBML_DOT__peg_._1170.
- ATP + H+ + UMP <-> ADP + UDP in the cytosol. ATP:UMP phosphotransferase (EC 2.7.4.14, 2.7.4.22, 2.7.4.4), encoded by 1582__SBML_DOT0SBML_DOT__peg_._940 or 1582__SBML_DOT0SBML_DOT__peg_._1210.
- ATP + Uridine <-> ADP + H+ + UMP in the cytosol. ATP:uridine 5'-phosphotransferase (EC 2.7.1.48), encoded by 1582__SBML_DOT0SBML_DOT__peg_._1170.
- GTP + Cytidine <-> GDP + CMP + H+ in the cytosol. GTP:cytidine 5'-phosphotransferase (EC 2.7.1.-, 2.7.1.48), encoded by 1582__SBML_DOT0SBML_DOT__peg_._1170.
- H2O + 2',3'-Cyclic CMP -> H+ + 3'-CMP in the cytosol. 2',3'-Cyclic CMP 3'-nucleotidohydrolase (EC 3.1.4.16), encoded by 1582__SBML_DOT0SBML_DOT__peg_._1759.
- H2O + 2',3'-Cyclic UMP -> H+ + 3'-UMP in the cytosol. 2',3'-Cyclic UMP 3'-nucleotidohydrolase (EC 3.1.4.16), encoded by 1582__SBML_DOT0SBML_DOT__peg_._1759.
- H2O + 2 ATP + L-Glutamine + H2CO3 -> 2 ADP + Phosphate + L-Glutamate + 2 H+ + Carbamoylphosphate in the cytosol. hydrogen-carbonate:L-glutamine amido-ligase (ADP-forming, carbamate-phosphorylating) (EC 6.3.5.5), encoded by 1582__SBML_DOT0SBML_DOT__peg_._1860 and 1582__SBML_DOT0SBML_DOT__peg_._1861.
- L-Aspartate + Carbamoylphosphate -> Phosphate + H+ + N-Carbamoyl-L-aspartate in the cytosol. Carbamoyl-phosphate:L-aspartate carbamoyltransferase (EC 2.1.3.2), encoded by 1582__SBML_DOT0SBML_DOT__peg_._1863.
- ATP + Cytidine <-> ADP + CMP + H+ in the cytosol. ATP:cytidine 5'-phosphotransferase (EC 2.7.1.-, 2.7.1.213, 2.7.1.48), encoded by 1582__SBML_DOT0SBML_DOT__peg_._1170.
- H2O + H+ + Deoxycytidine -> NH3 + Deoxyuridine in the cytosol. Deoxycytidine aminohydrolase (EC 3.5.4.14, 3.5.4.5), encoded by 1582__SBML_DOT0SBML_DOT__peg_._1632 or 1582__SBML_DOT0SBML_DOT__peg_._1200.
- Phosphate + Deoxyuridine <-> Uracil + deoxyribose-1-phosphate in the cytosol. deoxyuridine:orthophosphate 2-deoxy-D-ribosyltransferase (EC 2.4.2.1, 2.4.2.23, 2.4.2.3), encoded by 1582__SBML_DOT0SBML_DOT__peg_._1575 or 1582__SBML_DOT0SBML_DOT__peg_._2175.
- Uracil + ribose-5-phosphate -> H2O + Pseudouridine 5'-phosphate in the cytosol. uracil hydro-lyase (adding D-ribose 5-phosphate;pseudouridine-5'-phosphate-forming) (EC 3.2.-.-, 4.2.1.70), encoded by 1582__SBML_DOT0SBML_DOT__peg_._13 and 1582__SBML_DOT0SBML_DOT__peg_._1771 and 1582__SBML_DOT0SBML_DOT__peg_._1866.
- Uracil + PRPP -> PPi + H+ + UMP in the cytosol. UMP:diphosphate phospho-alpha-D-ribosyltransferase (EC 2.4.2.9), encoded by 1582__SBML_DOT0SBML_DOT__peg_._1865 and 1582__SBML_DOT0SBML_DOT__peg_._833.
- Phosphate + Uridine <-> Uracil + Ribose 1-phosphate in the cytosol. Uridine:phosphate alpha-D-ribosyltransferase (EC 2.4.2.2, 2.4.2.3), encoded by 1582__SBML_DOT0SBML_DOT__peg_._2175.
- Phosphate + Cytidine <-> Cytosine + Ribose 1-phosphate in the cytosol. Cytidine:orthophosphate alpha-D-ribosyltransferase (EC 2.4.2.2), encoded by 1582__SBML_DOT0SBML_DOT__peg_._2175.
- O2 + S-Dihydroorotate -> H2O2 + Orotate in the cytosol. (S)-dihydroorotate:fumarate oxidoreductase (EC 1.3.3.1, 1.3.98.1), encoded by 1582__SBML_DOT0SBML_DOT__peg_._1106.
- PRPP + Orotate -> PPi + H+ + Orotidylic acid in the cytosol. Orotidine-5'-phosphate:diphosphate phospho-alpha-D-ribosyl-transferase (EC 2.4.2.10), encoded by 1582__SBML_DOT0SBML_DOT__peg_._1857 or 1582__SBML_DOT0SBML_DOT__peg_._1089.
- H+ + Orotidylic acid -> CO2 + UMP in the cytosol. orotidine-5'-phosphate carboxy-lyase (UMP-forming) (EC 4.1.1.23), encoded by 1582__SBML_DOT0SBML_DOT__peg_._1858.
- H2O + H+ + Cytidine -> NH3 + Uridine in the cytosol. Cytidine aminohydrolase (EC 3.5.4.5), encoded by 1582__SBML_DOT0SBML_DOT__peg_._1632 or 1582__SBML_DOT0SBML_DOT__peg_._1200.
- ATP + UDP <-> ADP + UTP in the cytosol. ATP:UDP phosphotransferase (EC 2.7.4.6), encoded by 1582__SBML_DOT0SBML_DOT__peg_._271.
- H2O + ATP + L-Glutamine + UTP -> ADP + Phosphate + L-Glutamate + CTP + 2 H+ in the cytosol. UTP:L-glutamine amido-ligase (ADP-forming) (EC 6.3.4.2), encoded by 1582__SBML_DOT0SBML_DOT__peg_._2947 or 1582__SBML_DOT0SBML_DOT__peg_._2806.
- UTP + Cytidine <-> UDP + CMP + H+ in the cytosol. UTP:cytidine 5'-phosphotransferase (EC 2.7.1.48), encoded by 1582__SBML_DOT0SBML_DOT__peg_._1170.